# Degradation of aromatic compounds - Tinamus guttatus (white-throated tinamou)
KEGG pathway tgt01220
Organism: Tinamus guttatus (white-throated tinamou) (Eukaryotes > Animals > Birds > Palaeognathae)
Genes are placed on KEGG's reference pathway by orthology. The organism may not use every step.
Only part of this genome's gene assignments is listed here.
Class: Pathway map

[Reactions]
epsilon-Caprolactone => 6-Hydroxyhexanoic acid. epsilon-Caprolactone + H2O <=> 6-Hydroxyhexanoic acid (R03751, EC 3.1.1.17). Catalysed by gluconolactonase: RGN (104574070), 104574071.
6-Hydroxyhexanoic acid => Adipate semialdehyde. 6-Hydroxyhexanoic acid + NADP+ <=> Adipate semialdehyde + NADPH + H+ (R05231, EC 1.1.1.2). Catalysed by alcohol dehydrogenase (NADP+): AKR1A1 (104580619).
1-Hydroxymethylnaphthalene => 1-Naphthaldehyde. 1-Hydroxymethylnaphthalene + NAD+ <=> 1-Naphthaldehyde + NADH + H+ (R06917, EC 1.1.1.1). Catalysed by S-(hydroxymethyl)glutathione dehydrogenase / alcohol dehydrogenase: ADH5 (104572366), 104579628.
(2-Naphthyl)methanol => 2-Naphthaldehyde. (2-Naphthyl)methanol + NAD+ <=> 2-Naphthaldehyde + NADH + H+ (R06927, EC 1.1.1.1). Catalysed by S-(hydroxymethyl)glutathione dehydrogenase / alcohol dehydrogenase: ADH5, 104579628.
